Pathway: Sulfur cycle - Papilio xuthus (Asian swallowtail)
KEGG pathway pxu01320
Organism: Papilio xuthus (Asian swallowtail) (Eukaryotes > Animals > Insects > Lepidoptera)
Derived from the reference map by orthology, which does not show that the pathway is active here.
Class: Pathway map

## Reactions
  Sulfate => Adenylyl sulfate. ATP + Sulfate <=> Diphosphate + Adenylyl sulfate (R00529, EC 2.7.7.4). Catalysed by 3'-phosphoadenosine 5'-phosphosulfate synthase: Papss (106125097).
  Adenylyl sulfate => 3'-Phosphoadenylyl sulfate. ATP + Adenylyl sulfate <=> ADP + 3'-Phosphoadenylyl sulfate (R00509, EC 2.7.1.25). Catalysed by 3'-phosphoadenosine 5'-phosphosulfate synthase: Papss.
  Hydrogen sulfide => L-Cysteine. O-Acetyl-L-serine + Hydrogen sulfide <=> L-Cysteine + Acetate (R00897, EC 2.5.1.47). Catalysed by cysteine synthase: 106121374.
